A KEGG organism pathway
Organism: Chlamydia trachomatis L2b/Ams5 (Prokaryotes > Bacteria > Chlamydiota > Chlamydia)
Derived from the reference map by orthology, which does not show that the pathway is active here.

Reaction sequence 1:
(1) Glycerone phosphate <=> D-Glyceraldehyde 3-phosphate. D-Glyceraldehyde 3-phosphate <=> Glycerone phosphate (R01015, EC 5.3.1.1). Catalysed by triosephosphate isomerase (TIM): L2BAMS5_00338.
(2) D-Glyceraldehyde 3-phosphate <=> 3-Phospho-D-glyceroyl phosphate. D-Glyceraldehyde 3-phosphate + Orthophosphate + NAD+ <=> 3-Phospho-D-glyceroyl phosphate + NADH + H+ (R01061, EC 1.2.1.12). Catalysed by glyceraldehyde 3-phosphate dehydrogenase (phosphorylating): L2BAMS5_00532.
(3) 3-Phospho-D-glyceroyl phosphate <=> 3-Phospho-D-glycerate. ATP + 3-Phospho-D-glycerate <=> ADP + 3-Phospho-D-glyceroyl phosphate (R01512, EC 2.7.2.3). Catalysed by phosphoglycerate kinase: L2BAMS5_00733.
(4) 3-Phospho-D-glycerate <=> 2-Phospho-D-glycerate. 2-Phospho-D-glycerate <=> 3-Phospho-D-glycerate (R01518, EC 5.4.2.11). Catalysed by 2,3-bisphosphoglycerate-dependent phosphoglycerate mutase: L2BAMS5_00763.
(5) 2-Phospho-D-glycerate <=> Phosphoenolpyruvate. 2-Phospho-D-glycerate <=> Phosphoenolpyruvate + H2O (R00658, EC 4.2.1.11). Catalysed by enolase 1/2/3: L2BAMS5_00615.
(6) Phosphoenolpyruvate => Pyruvate. ATP + Pyruvate <=> ADP + Phosphoenolpyruvate (R00200, EC 2.7.1.40). Catalysed by pyruvate kinase: L2BAMS5_00343.

Reaction sequence 2:
(1) Pyruvate + Thiamin diphosphate => 2-(alpha-Hydroxyethyl)thiamine diphosphate. Pyruvate + Thiamin diphosphate <=> 2-(alpha-Hydroxyethyl)thiamine diphosphate + CO2 (R00014, EC 1.2.4.1). Catalysed by pyruvate dehydrogenase E1 component subunit alpha: L2BAMS5_00251; pyruvate dehydrogenase E1 component subunit beta: L2BAMS5_00252.
(2) 2-(alpha-Hydroxyethyl)thiamine diphosphate + Enzyme N6-(lipoyl)lysine <=> [Dihydrolipoyllysine-residue acetyltransferase] S-acetyldihydrolipoyllysine + Thiamin diphosphate (R03270, EC 1.2.4.1). Catalysed by pyruvate dehydrogenase E1 component subunit alpha: L2BAMS5_00251; pyruvate dehydrogenase E1 component subunit beta: L2BAMS5_00252.
(3) [Dihydrolipoyllysine-residue acetyltransferase] S-acetyldihydrolipoyllysine <=> Acetyl-CoA + Enzyme N6-(dihydrolipoyl)lysine. Acetyl-CoA + Enzyme N6-(dihydrolipoyl)lysine <=> CoA + [Dihydrolipoyllysine-residue acetyltransferase] S-acetyldihydrolipoyllysine (R02569, EC 2.3.1.12). Catalysed by pyruvate dehydrogenase E2 component (dihydrolipoyllysine-residue acetyltransferase): L2BAMS5_00253.
* Alternative to steps 1-3: Pyruvate => Acetyl-CoA. Pyruvate + CoA + NAD+ <=> Acetyl-CoA + CO2 + NADH + H+ (R00209, EC 1.2.1.104). Catalysed by pyruvate dehydrogenase E1 component subunit alpha: L2BAMS5_00251; pyruvate dehydrogenase E1 component subunit beta: L2BAMS5_00252; dihydrolipoyl dehydrogenase: L2BAMS5_00585; pyruvate dehydrogenase E2 component (dihydrolipoyllysine-residue acetyltransferase): L2BAMS5_00253.
(4) Enzyme N6-(dihydrolipoyl)lysine <=> Enzyme N6-(lipoyl)lysine. Enzyme N6-(dihydrolipoyl)lysine + NAD+ <=> Enzyme N6-(lipoyl)lysine + NADH + H+ (R07618, EC 1.8.1.4). Catalysed by dihydrolipoyl dehydrogenase: L2BAMS5_00585.

Reaction sequence 3 (genes listed for only part of it):
(1) alpha-D-Glucose => alpha-D-Glucose 6-phosphate. Reaction R01786 or R02189 or R09085. No gene is listed for this step.
(2) alpha-D-Glucose 6-phosphate <=> D-Fructose 6-phosphate (R13199, EC 5.3.1.9). Catalysed by glucose-6-phosphate isomerase: L2BAMS5_00392.
(3) D-Fructose 6-phosphate => D-Fructose 1,6-bisphosphate. ATP + D-Fructose 6-phosphate <=> ADP + D-Fructose 1,6-bisphosphate (R00756, EC 2.7.1.11). Catalysed by 6-phosphofructokinase 1: L2BAMS5_00207.
(4) D-Fructose 1,6-bisphosphate <=> Glycerone phosphate + D-Glyceraldehyde 3-phosphate (R01068, EC 4.1.2.13). Catalysed by fructose-bisphosphate aldolase, class I: L2BAMS5_00219.
(5) Glycerone phosphate <=> D-Glyceraldehyde 3-phosphate. Reaction R01015 (L2BAMS5_00338), as in step 1 of reaction sequence 1.
(6) D-Glyceraldehyde 3-phosphate <=> 3-Phospho-D-glyceroyl phosphate. Reaction R01061 (L2BAMS5_00532), as in step 2 of reaction sequence 1.
(7) 3-Phospho-D-glyceroyl phosphate <=> 3-Phospho-D-glycerate. Reaction R01512 (L2BAMS5_00733), as in step 3 of reaction sequence 1.
(8) 3-Phospho-D-glycerate <=> 2-Phospho-D-glycerate. Reaction R01518 (L2BAMS5_00763), as in step 4 of reaction sequence 1.
(9) 2-Phospho-D-glycerate <=> Phosphoenolpyruvate. Reaction R00658 (L2BAMS5_00615), as in step 5 of reaction sequence 1.
(10) Phosphoenolpyruvate => Pyruvate. Reaction R00200 (L2BAMS5_00343), as in step 6 of reaction sequence 1.

Reaction sequence 4 (genes listed for only part of it):
(1) Oxaloacetate => Phosphoenolpyruvate. GTP + Oxaloacetate <=> GDP + Phosphoenolpyruvate + CO2 (R00431, EC 4.1.1.32). Catalysed by phosphoenolpyruvate carboxykinase (GTP): L2BAMS5_00751. Alternatively: ITP + Oxaloacetate <=> IDP + Phosphoenolpyruvate + CO2 (R00726, EC 4.1.1.32). Catalysed by phosphoenolpyruvate carboxykinase (GTP): L2BAMS5_00751.
(2) Phosphoenolpyruvate <=> 2-Phospho-D-glycerate. Reaction R00658 (L2BAMS5_00615), as in step 5 of reaction sequence 1.
(3) 2-Phospho-D-glycerate <=> 3-Phospho-D-glycerate. Reaction R01518 (L2BAMS5_00763), as in step 4 of reaction sequence 1.
(4) 3-Phospho-D-glycerate <=> 3-Phospho-D-glyceroyl phosphate. Reaction R01512 (L2BAMS5_00733), as in step 3 of reaction sequence 1.
(5) 3-Phospho-D-glyceroyl phosphate <=> D-Glyceraldehyde 3-phosphate. Reaction R01061 (L2BAMS5_00532), as in step 2 of reaction sequence 1.
(6) D-Glyceraldehyde 3-phosphate <=> Glycerone phosphate. Reaction R01015 (L2BAMS5_00338), as in step 1 of reaction sequence 1.
(7) Glycerone phosphate + D-Glyceraldehyde 3-phosphate <=> D-Fructose 1,6-bisphosphate. Reaction R01068 (L2BAMS5_00219), as in step 4 of reaction sequence 3.
(8) D-Fructose 1,6-bisphosphate => D-Fructose 6-phosphate. Reaction R00762. No gene is listed for this step.

Further reactions:
* alpha-D-Glucose 6-phosphate <=> beta-D-Glucose 6-phosphate (R02739, EC 5.3.1.9). Catalysed by glucose-6-phosphate isomerase: L2BAMS5_00392.
* alpha-D-Glucose 6-phosphate <=> beta-D-Fructose 6-phosphate (R02740, EC 5.3.1.9). Catalysed by glucose-6-phosphate isomerase: L2BAMS5_00392.
* D-Fructose 6-phosphate <=> D-Fructose 1,6-bisphosphate. Diphosphate + D-Fructose 6-phosphate <=> Orthophosphate + D-Fructose 1,6-bisphosphate (R00764, EC 2.7.1.90). Catalysed by diphosphate-dependent phosphofructokinase: L2BAMS5_00209.

This pathway is Glycolysis / Gluconeogenesis - Chlamydia trachomatis L2b/Ams5.
KEGG pathway ctlz00010
Class: Metabolism > Carbohydrate metabolism

Glycolysis is the process of converting glucose into pyruvate and generating small amounts of ATP (energy) and NADH (reducing power). It is a central pathway that produces important precursor metabolites: six-carbon compounds of glucose-6P and fructose-6P and three-carbon compounds of glycerone-P, glyceraldehyde-3P, glycerate-3P, phosphoenolpyruvate, and pyruvate. Acetyl-CoA, another important precursor metabolite, is produced by oxidative decarboxylation of pyruvate. When the enzyme genes of this pathway are examined in completely sequenced genomes, the reaction steps of three-carbon compounds from glycerone-P to pyruvate form a conserved core module, which is found in almost all organisms and which sometimes contains operon structures in bacterial genomes. Gluconeogenesis is a synthesis pathway of glucose from noncarbohydrate precursors. It is essentially a reversal of glycolysis with minor variations of alternative paths.

Modules complete in this genome:
* Glycolysis, core module involving three-carbon compounds (M00002)
* Pyruvate oxidation, pyruvate => acetyl-CoA (M00307)
